Carnitine O-palmitoyltransferase 2, mitochondrial (gene CPT2, UniProt P23786, HMDBP00311, locus 1p32); also called CPT II, Carnitine palmitoyltransferase II (part 10 of 26)

Organism: Homo sapiens

Associated metabolites:
TG(14:1(9Z)/24:0/16:1(9Z)); TG(14:1(9Z)/24:0/18:1(11Z)); TG(14:1(9Z)/24:0/18:1(9Z)); TG(14:1(9Z)/24:0/20:1(11Z)); TG(14:1(9Z)/24:0/20:3(5Z,8Z,11Z)); TG(14:1(9Z)/24:0/22:1(13Z)); TG(14:1(9Z)/24:0/24:1(15Z)); TG(14:1(9Z)/24:0/18:2(9Z,12Z)); TG(14:1(9Z)/24:0/18:3(6Z,9Z,12Z)); TG(14:1(9Z)/24:0/20:2n6); TG(14:1(9Z)/24:0/20:3n6); TG(14:1(9Z)/24:0/20:4(5Z,8Z,11Z,14Z)); TG(14:1(9Z)/24:0/22:2(13Z,16Z)); TG(14:1(9Z)/24:0/22:4(7Z,10Z,13Z,16Z)); TG(14:1(9Z)/24:0/22:5(4Z,7Z,10Z,13Z,16Z)); TG(14:1(9Z)/24:0/18:3(9Z,12Z,15Z)); TG(14:1(9Z)/24:0/18:4(6Z,9Z,12Z,15Z)); TG(14:1(9Z)/24:0/20:4(8Z,11Z,14Z,17Z)); TG(14:1(9Z)/24:0/20:5(5Z,8Z,11Z,14Z,17Z)); TG(14:1(9Z)/24:0/22:5(7Z,10Z,13Z,16Z,19Z)); TG(14:1(9Z)/24:0/22:6(4Z,7Z,10Z,13Z,16Z,19Z)); TG(14:1(9Z)/24:0/O-18:0); TG(14:1(9Z)/14:1(9Z)/14:1(9Z)); TG(14:1(9Z)/14:1(9Z)/16:1(9Z)); TG(14:1(9Z)/14:1(9Z)/18:1(11Z)); TG(14:1(9Z)/14:1(9Z)/18:1(9Z)); TG(14:1(9Z)/14:1(9Z)/20:1(11Z)); TG(14:1(9Z)/14:1(9Z)/20:3(5Z,8Z,11Z)); TG(14:1(9Z)/14:1(9Z)/22:1(13Z)); TG(14:1(9Z)/14:1(9Z)/24:1(15Z)); TG(14:1(9Z)/14:1(9Z)/18:2(9Z,12Z)); TG(14:1(9Z)/14:1(9Z)/18:3(6Z,9Z,12Z)); TG(14:1(9Z)/14:1(9Z)/20:2n6); TG(14:1(9Z)/14:1(9Z)/20:3n6); TG(14:1(9Z)/14:1(9Z)/20:4(5Z,8Z,11Z,14Z)); TG(14:1(9Z)/14:1(9Z)/22:2(13Z,16Z)); TG(14:1(9Z)/14:1(9Z)/22:4(7Z,10Z,13Z,16Z)); TG(14:1(9Z)/14:1(9Z)/22:5(4Z,7Z,10Z,13Z,16Z)); TG(14:1(9Z)/14:1(9Z)/18:3(9Z,12Z,15Z)); TG(14:1(9Z)/14:1(9Z)/18:4(6Z,9Z,12Z,15Z)); TG(14:1(9Z)/14:1(9Z)/20:4(8Z,11Z,14Z,17Z)); TG(14:1(9Z)/14:1(9Z)/20:5(5Z,8Z,11Z,14Z,17Z)); TG(14:1(9Z)/14:1(9Z)/22:5(7Z,10Z,13Z,16Z,19Z)); TG(14:1(9Z)/14:1(9Z)/22:6(4Z,7Z,10Z,13Z,16Z,19Z)); TG(14:1(9Z)/14:1(9Z)/O-18:0); TG(14:1(9Z)/16:1(9Z)/14:1(9Z)); TG(14:1(9Z)/16:1(9Z)/16:1(9Z)); TG(14:1(9Z)/16:1(9Z)/18:1(11Z)); TG(14:1(9Z)/16:1(9Z)/18:1(9Z)); TG(14:1(9Z)/16:1(9Z)/20:1(11Z)); TG(14:1(9Z)/16:1(9Z)/20:3(5Z,8Z,11Z)); TG(14:1(9Z)/16:1(9Z)/22:1(13Z)); TG(14:1(9Z)/16:1(9Z)/24:1(15Z)); TG(14:1(9Z)/16:1(9Z)/18:2(9Z,12Z)); TG(14:1(9Z)/16:1(9Z)/18:3(6Z,9Z,12Z)); TG(14:1(9Z)/16:1(9Z)/20:2n6); TG(14:1(9Z)/16:1(9Z)/20:3n6); TG(14:1(9Z)/16:1(9Z)/20:4(5Z,8Z,11Z,14Z)); TG(14:1(9Z)/16:1(9Z)/22:2(13Z,16Z)); TG(14:1(9Z)/16:1(9Z)/22:4(7Z,10Z,13Z,16Z)); TG(14:1(9Z)/16:1(9Z)/22:5(4Z,7Z,10Z,13Z,16Z)); TG(14:1(9Z)/16:1(9Z)/18:3(9Z,12Z,15Z)); TG(14:1(9Z)/16:1(9Z)/18:4(6Z,9Z,12Z,15Z)); TG(14:1(9Z)/16:1(9Z)/20:4(8Z,11Z,14Z,17Z)); TG(14:1(9Z)/16:1(9Z)/20:5(5Z,8Z,11Z,14Z,17Z)); TG(14:1(9Z)/16:1(9Z)/22:5(7Z,10Z,13Z,16Z,19Z)); TG(14:1(9Z)/16:1(9Z)/22:6(4Z,7Z,10Z,13Z,16Z,19Z)); TG(14:1(9Z)/16:1(9Z)/O-18:0); TG(14:1(9Z)/18:1(11Z)/14:1(9Z)); TG(14:1(9Z)/18:1(11Z)/16:1(9Z)); TG(14:1(9Z)/18:1(11Z)/18:1(11Z)); TG(14:1(9Z)/18:1(11Z)/18:1(9Z)); TG(14:1(9Z)/18:1(11Z)/20:1(11Z)); TG(14:1(9Z)/18:1(11Z)/20:3(5Z,8Z,11Z)); TG(14:1(9Z)/18:1(11Z)/22:1(13Z)); TG(14:1(9Z)/18:1(11Z)/24:1(15Z)); TG(14:1(9Z)/18:1(11Z)/18:2(9Z,12Z)); TG(14:1(9Z)/18:1(11Z)/18:3(6Z,9Z,12Z)); TG(14:1(9Z)/18:1(11Z)/20:2n6); TG(14:1(9Z)/18:1(11Z)/20:3n6); TG(14:1(9Z)/18:1(11Z)/20:4(5Z,8Z,11Z,14Z)); TG(14:1(9Z)/18:1(11Z)/22:2(13Z,16Z)); TG(14:1(9Z)/18:1(11Z)/22:4(7Z,10Z,13Z,16Z)); TG(14:1(9Z)/18:1(11Z)/22:5(4Z,7Z,10Z,13Z,16Z)); TG(14:1(9Z)/18:1(11Z)/18:3(9Z,12Z,15Z)); TG(14:1(9Z)/18:1(11Z)/18:4(6Z,9Z,12Z,15Z)); TG(14:1(9Z)/18:1(11Z)/20:4(8Z,11Z,14Z,17Z)); TG(14:1(9Z)/18:1(11Z)/20:5(5Z,8Z,11Z,14Z,17Z)); TG(14:1(9Z)/18:1(11Z)/22:5(7Z,10Z,13Z,16Z,19Z)); TG(14:1(9Z)/18:1(11Z)/22:6(4Z,7Z,10Z,13Z,16Z,19Z)); TG(14:1(9Z)/18:1(11Z)/O-18:0); TG(14:1(9Z)/18:1(9Z)/14:1(9Z)); TG(14:1(9Z)/18:1(9Z)/16:1(9Z)); TG(14:1(9Z)/18:1(9Z)/18:1(11Z)); TG(14:1(9Z)/18:1(9Z)/18:1(9Z)); TG(14:1(9Z)/18:1(9Z)/20:1(11Z)); TG(14:1(9Z)/18:1(9Z)/20:3(5Z,8Z,11Z)); TG(14:1(9Z)/18:1(9Z)/22:1(13Z)); TG(14:1(9Z)/18:1(9Z)/24:1(15Z)); TG(14:1(9Z)/18:1(9Z)/18:2(9Z,12Z)); TG(14:1(9Z)/18:1(9Z)/18:3(6Z,9Z,12Z)); TG(14:1(9Z)/18:1(9Z)/20:2n6); TG(14:1(9Z)/18:1(9Z)/20:3n6); TG(14:1(9Z)/18:1(9Z)/20:4(5Z,8Z,11Z,14Z)); TG(14:1(9Z)/18:1(9Z)/22:2(13Z,16Z)); TG(14:1(9Z)/18:1(9Z)/22:4(7Z,10Z,13Z,16Z)); TG(14:1(9Z)/18:1(9Z)/22:5(4Z,7Z,10Z,13Z,16Z)); TG(14:1(9Z)/18:1(9Z)/18:3(9Z,12Z,15Z)); TG(14:1(9Z)/18:1(9Z)/18:4(6Z,9Z,12Z,15Z)); TG(14:1(9Z)/18:1(9Z)/20:4(8Z,11Z,14Z,17Z)); TG(14:1(9Z)/18:1(9Z)/20:5(5Z,8Z,11Z,14Z,17Z)); TG(14:1(9Z)/18:1(9Z)/22:5(7Z,10Z,13Z,16Z,19Z)); TG(14:1(9Z)/18:1(9Z)/22:6(4Z,7Z,10Z,13Z,16Z,19Z)); TG(14:1(9Z)/18:1(9Z)/O-18:0); TG(14:1(9Z)/20:1(11Z)/14:1(9Z)); TG(14:1(9Z)/20:1(11Z)/16:1(9Z)); TG(14:1(9Z)/20:1(11Z)/18:1(11Z)); TG(14:1(9Z)/20:1(11Z)/18:1(9Z)); TG(14:1(9Z)/20:1(11Z)/20:1(11Z)); TG(14:1(9Z)/20:1(11Z)/20:3(5Z,8Z,11Z)); TG(14:1(9Z)/20:1(11Z)/22:1(13Z)); TG(14:1(9Z)/20:1(11Z)/24:1(15Z)); TG(14:1(9Z)/20:1(11Z)/18:2(9Z,12Z)); TG(14:1(9Z)/20:1(11Z)/18:3(6Z,9Z,12Z)); TG(14:1(9Z)/20:1(11Z)/20:2n6); TG(14:1(9Z)/20:1(11Z)/20:3n6); TG(14:1(9Z)/20:1(11Z)/20:4(5Z,8Z,11Z,14Z)); TG(14:1(9Z)/20:1(11Z)/22:2(13Z,16Z)); TG(14:1(9Z)/20:1(11Z)/22:4(7Z,10Z,13Z,16Z)); TG(14:1(9Z)/20:1(11Z)/22:5(4Z,7Z,10Z,13Z,16Z)); TG(14:1(9Z)/20:1(11Z)/18:3(9Z,12Z,15Z)); TG(14:1(9Z)/20:1(11Z)/18:4(6Z,9Z,12Z,15Z)); TG(14:1(9Z)/20:1(11Z)/20:4(8Z,11Z,14Z,17Z)); TG(14:1(9Z)/20:1(11Z)/20:5(5Z,8Z,11Z,14Z,17Z)); TG(14:1(9Z)/20:1(11Z)/22:5(7Z,10Z,13Z,16Z,19Z)); TG(14:1(9Z)/20:1(11Z)/22:6(4Z,7Z,10Z,13Z,16Z,19Z)); TG(14:1(9Z)/20:1(11Z)/O-18:0); TG(14:1(9Z)/20:3(5Z,8Z,11Z)/14:1(9Z)); TG(14:1(9Z)/20:3(5Z,8Z,11Z)/16:1(9Z)); TG(14:1(9Z)/20:3(5Z,8Z,11Z)/18:1(11Z)); TG(14:1(9Z)/20:3(5Z,8Z,11Z)/18:1(9Z)); TG(14:1(9Z)/20:3(5Z,8Z,11Z)/20:1(11Z)); TG(14:1(9Z)/20:3(5Z,8Z,11Z)/20:3(5Z,8Z,11Z)); TG(14:1(9Z)/20:3(5Z,8Z,11Z)/22:1(13Z)); TG(14:1(9Z)/20:3(5Z,8Z,11Z)/24:1(15Z)); TG(14:1(9Z)/20:3(5Z,8Z,11Z)/18:2(9Z,12Z)); TG(14:1(9Z)/20:3(5Z,8Z,11Z)/18:3(6Z,9Z,12Z)); TG(14:1(9Z)/20:3(5Z,8Z,11Z)/20:2n6); TG(14:1(9Z)/20:3(5Z,8Z,11Z)/20:3n6); TG(14:1(9Z)/20:3(5Z,8Z,11Z)/20:4(5Z,8Z,11Z,14Z)); TG(14:1(9Z)/20:3(5Z,8Z,11Z)/22:2(13Z,16Z)); TG(14:1(9Z)/20:3(5Z,8Z,11Z)/22:4(7Z,10Z,13Z,16Z)); TG(14:1(9Z)/20:3(5Z,8Z,11Z)/22:5(4Z,7Z,10Z,13Z,16Z)); TG(14:1(9Z)/20:3(5Z,8Z,11Z)/18:3(9Z,12Z,15Z)); TG(14:1(9Z)/20:3(5Z,8Z,11Z)/18:4(6Z,9Z,12Z,15Z)); TG(14:1(9Z)/20:3(5Z,8Z,11Z)/20:4(8Z,11Z,14Z,17Z)); TG(14:1(9Z)/20:3(5Z,8Z,11Z)/20:5(5Z,8Z,11Z,14Z,17Z)); TG(14:1(9Z)/20:3(5Z,8Z,11Z)/22:5(7Z,10Z,13Z,16Z,19Z)); TG(14:1(9Z)/20:3(5Z,8Z,11Z)/22:6(4Z,7Z,10Z,13Z,16Z,19Z)); TG(14:1(9Z)/20:3(5Z,8Z,11Z)/O-18:0); TG(14:1(9Z)/22:1(13Z)/14:1(9Z)); TG(14:1(9Z)/22:1(13Z)/16:1(9Z)); TG(14:1(9Z)/22:1(13Z)/18:1(11Z)); TG(14:1(9Z)/22:1(13Z)/18:1(9Z)); TG(14:1(9Z)/22:1(13Z)/20:1(11Z)); TG(14:1(9Z)/22:1(13Z)/20:3(5Z,8Z,11Z)); TG(14:1(9Z)/22:1(13Z)/22:1(13Z)); TG(14:1(9Z)/22:1(13Z)/24:1(15Z)); TG(14:1(9Z)/22:1(13Z)/18:2(9Z,12Z)); TG(14:1(9Z)/22:1(13Z)/18:3(6Z,9Z,12Z)); TG(14:1(9Z)/22:1(13Z)/20:2n6); TG(14:1(9Z)/22:1(13Z)/20:3n6); TG(14:1(9Z)/22:1(13Z)/20:4(5Z,8Z,11Z,14Z)); TG(14:1(9Z)/22:1(13Z)/22:2(13Z,16Z)); TG(14:1(9Z)/22:1(13Z)/22:4(7Z,10Z,13Z,16Z)); TG(14:1(9Z)/22:1(13Z)/22:5(4Z,7Z,10Z,13Z,16Z)); TG(14:1(9Z)/22:1(13Z)/18:3(9Z,12Z,15Z)); TG(14:1(9Z)/22:1(13Z)/18:4(6Z,9Z,12Z,15Z)); TG(14:1(9Z)/22:1(13Z)/20:4(8Z,11Z,14Z,17Z)); TG(14:1(9Z)/22:1(13Z)/20:5(5Z,8Z,11Z,14Z,17Z)); TG(14:1(9Z)/22:1(13Z)/22:5(7Z,10Z,13Z,16Z,19Z)); TG(14:1(9Z)/22:1(13Z)/22:6(4Z,7Z,10Z,13Z,16Z,19Z)); TG(14:1(9Z)/22:1(13Z)/O-18:0); TG(14:1(9Z)/24:1(15Z)/14:1(9Z)); TG(14:1(9Z)/24:1(15Z)/16:1(9Z)); TG(14:1(9Z)/24:1(15Z)/18:1(11Z)); TG(14:1(9Z)/24:1(15Z)/18:1(9Z)); TG(14:1(9Z)/24:1(15Z)/20:1(11Z)); TG(14:1(9Z)/24:1(15Z)/20:3(5Z,8Z,11Z)); TG(14:1(9Z)/24:1(15Z)/22:1(13Z)); TG(14:1(9Z)/24:1(15Z)/24:1(15Z)); TG(14:1(9Z)/24:1(15Z)/18:2(9Z,12Z)); TG(14:1(9Z)/24:1(15Z)/18:3(6Z,9Z,12Z)); TG(14:1(9Z)/24:1(15Z)/20:2n6); TG(14:1(9Z)/24:1(15Z)/20:3n6); TG(14:1(9Z)/24:1(15Z)/20:4(5Z,8Z,11Z,14Z)); TG(14:1(9Z)/24:1(15Z)/22:2(13Z,16Z)); TG(14:1(9Z)/24:1(15Z)/22:4(7Z,10Z,13Z,16Z)); TG(14:1(9Z)/24:1(15Z)/22:5(4Z,7Z,10Z,13Z,16Z)); TG(14:1(9Z)/24:1(15Z)/18:3(9Z,12Z,15Z)); TG(14:1(9Z)/24:1(15Z)/18:4(6Z,9Z,12Z,15Z)); TG(14:1(9Z)/24:1(15Z)/20:4(8Z,11Z,14Z,17Z)); TG(14:1(9Z)/24:1(15Z)/20:5(5Z,8Z,11Z,14Z,17Z)); TG(14:1(9Z)/24:1(15Z)/22:5(7Z,10Z,13Z,16Z,19Z)); TG(14:1(9Z)/24:1(15Z)/22:6(4Z,7Z,10Z,13Z,16Z,19Z)); TG(14:1(9Z)/24:1(15Z)/O-18:0); TG(14:1(9Z)/18:2(9Z,12Z)/14:1(9Z)); TG(14:1(9Z)/18:2(9Z,12Z)/16:1(9Z)); TG(14:1(9Z)/18:2(9Z,12Z)/18:1(11Z)); TG(14:1(9Z)/18:2(9Z,12Z)/18:1(9Z)); TG(14:1(9Z)/18:2(9Z,12Z)/20:1(11Z)); TG(14:1(9Z)/18:2(9Z,12Z)/20:3(5Z,8Z,11Z)); TG(14:1(9Z)/18:2(9Z,12Z)/22:1(13Z)); TG(14:1(9Z)/18:2(9Z,12Z)/24:1(15Z)); TG(14:1(9Z)/18:2(9Z,12Z)/18:2(9Z,12Z)); TG(14:1(9Z)/18:2(9Z,12Z)/18:3(6Z,9Z,12Z)); TG(14:1(9Z)/18:2(9Z,12Z)/20:2n6); TG(14:1(9Z)/18:2(9Z,12Z)/20:3n6); TG(14:1(9Z)/18:2(9Z,12Z)/20:4(5Z,8Z,11Z,14Z)); TG(14:1(9Z)/18:2(9Z,12Z)/22:2(13Z,16Z)); TG(14:1(9Z)/18:2(9Z,12Z)/22:4(7Z,10Z,13Z,16Z)); TG(14:1(9Z)/18:2(9Z,12Z)/22:5(4Z,7Z,10Z,13Z,16Z)); TG(14:1(9Z)/18:2(9Z,12Z)/18:3(9Z,12Z,15Z)); TG(14:1(9Z)/18:2(9Z,12Z)/18:4(6Z,9Z,12Z,15Z)); TG(14:1(9Z)/18:2(9Z,12Z)/20:4(8Z,11Z,14Z,17Z)); TG(14:1(9Z)/18:2(9Z,12Z)/20:5(5Z,8Z,11Z,14Z,17Z)); TG(14:1(9Z)/18:2(9Z,12Z)/22:5(7Z,10Z,13Z,16Z,19Z)); TG(14:1(9Z)/18:2(9Z,12Z)/22:6(4Z,7Z,10Z,13Z,16Z,19Z)); TG(14:1(9Z)/18:2(9Z,12Z)/O-18:0); TG(14:1(9Z)/18:3(6Z,9Z,12Z)/14:1(9Z)); TG(14:1(9Z)/18:3(6Z,9Z,12Z)/16:1(9Z)); TG(14:1(9Z)/18:3(6Z,9Z,12Z)/18:1(11Z)); TG(14:1(9Z)/18:3(6Z,9Z,12Z)/18:1(9Z)); TG(14:1(9Z)/18:3(6Z,9Z,12Z)/20:1(11Z)); TG(14:1(9Z)/18:3(6Z,9Z,12Z)/20:3(5Z,8Z,11Z)); TG(14:1(9Z)/18:3(6Z,9Z,12Z)/22:1(13Z)); TG(14:1(9Z)/18:3(6Z,9Z,12Z)/24:1(15Z)); TG(14:1(9Z)/18:3(6Z,9Z,12Z)/18:2(9Z,12Z)); TG(14:1(9Z)/18:3(6Z,9Z,12Z)/18:3(6Z,9Z,12Z)); TG(14:1(9Z)/18:3(6Z,9Z,12Z)/20:2n6); TG(14:1(9Z)/18:3(6Z,9Z,12Z)/20:3n6); TG(14:1(9Z)/18:3(6Z,9Z,12Z)/20:4(5Z,8Z,11Z,14Z)); TG(14:1(9Z)/18:3(6Z,9Z,12Z)/22:2(13Z,16Z)); TG(14:1(9Z)/18:3(6Z,9Z,12Z)/22:4(7Z,10Z,13Z,16Z)); TG(14:1(9Z)/18:3(6Z,9Z,12Z)/22:5(4Z,7Z,10Z,13Z,16Z)); TG(14:1(9Z)/18:3(6Z,9Z,12Z)/18:3(9Z,12Z,15Z)); TG(14:1(9Z)/18:3(6Z,9Z,12Z)/18:4(6Z,9Z,12Z,15Z)); TG(14:1(9Z)/18:3(6Z,9Z,12Z)/20:4(8Z,11Z,14Z,17Z)); TG(14:1(9Z)/18:3(6Z,9Z,12Z)/20:5(5Z,8Z,11Z,14Z,17Z)); TG(14:1(9Z)/18:3(6Z,9Z,12Z)/22:5(7Z,10Z,13Z,16Z,19Z)); TG(14:1(9Z)/18:3(6Z,9Z,12Z)/22:6(4Z,7Z,10Z,13Z,16Z,19Z)); TG(14:1(9Z)/18:3(6Z,9Z,12Z)/O-18:0); TG(14:1(9Z)/20:2n6/14:1(9Z)); TG(14:1(9Z)/20:2n6/16:1(9Z)); TG(14:1(9Z)/20:2n6/18:1(11Z)); TG(14:1(9Z)/20:2n6/18:1(9Z)); TG(14:1(9Z)/20:2n6/20:1(11Z)); TG(14:1(9Z)/20:2n6/20:3(5Z,8Z,11Z)); TG(14:1(9Z)/20:2n6/22:1(13Z)); TG(14:1(9Z)/20:2n6/24:1(15Z)); TG(14:1(9Z)/20:2n6/18:2(9Z,12Z)); TG(14:1(9Z)/20:2n6/18:3(6Z,9Z,12Z)); TG(14:1(9Z)/20:2n6/20:2n6); TG(14:1(9Z)/20:2n6/20:3n6); TG(14:1(9Z)/20:2n6/20:4(5Z,8Z,11Z,14Z)); TG(14:1(9Z)/20:2n6/22:2(13Z,16Z)); TG(14:1(9Z)/20:2n6/22:4(7Z,10Z,13Z,16Z)); TG(14:1(9Z)/20:2n6/22:5(4Z,7Z,10Z,13Z,16Z)); TG(14:1(9Z)/20:2n6/18:3(9Z,12Z,15Z)); TG(14:1(9Z)/20:2n6/18:4(6Z,9Z,12Z,15Z)); TG(14:1(9Z)/20:2n6/20:4(8Z,11Z,14Z,17Z)); TG(14:1(9Z)/20:2n6/20:5(5Z,8Z,11Z,14Z,17Z)); TG(14:1(9Z)/20:2n6/22:5(7Z,10Z,13Z,16Z,19Z)); TG(14:1(9Z)/20:2n6/22:6(4Z,7Z,10Z,13Z,16Z,19Z)); TG(14:1(9Z)/20:2n6/O-18:0); TG(14:1(9Z)/20:3n6/14:1(9Z)); TG(14:1(9Z)/20:3n6/16:1(9Z)); TG(14:1(9Z)/20:3n6/18:1(11Z)); TG(14:1(9Z)/20:3n6/18:1(9Z)); TG(14:1(9Z)/20:3n6/20:1(11Z)); TG(14:1(9Z)/20:3n6/20:3(5Z,8Z,11Z)); TG(14:1(9Z)/20:3n6/22:1(13Z)); TG(14:1(9Z)/20:3n6/24:1(15Z)); TG(14:1(9Z)/20:3n6/18:2(9Z,12Z)); TG(14:1(9Z)/20:3n6/18:3(6Z,9Z,12Z)); TG(14:1(9Z)/20:3n6/20:2n6); TG(14:1(9Z)/20:3n6/20:3n6); TG(14:1(9Z)/20:3n6/20:4(5Z,8Z,11Z,14Z)); TG(14:1(9Z)/20:3n6/22:2(13Z,16Z)); TG(14:1(9Z)/20:3n6/22:4(7Z,10Z,13Z,16Z)); TG(14:1(9Z)/20:3n6/22:5(4Z,7Z,10Z,13Z,16Z)); TG(14:1(9Z)/20:3n6/18:3(9Z,12Z,15Z)); TG(14:1(9Z)/20:3n6/18:4(6Z,9Z,12Z,15Z)); TG(14:1(9Z)/20:3n6/20:4(8Z,11Z,14Z,17Z)); TG(14:1(9Z)/20:3n6/20:5(5Z,8Z,11Z,14Z,17Z)); TG(14:1(9Z)/20:3n6/22:5(7Z,10Z,13Z,16Z,19Z)); TG(14:1(9Z)/20:3n6/22:6(4Z,7Z,10Z,13Z,16Z,19Z)); TG(14:1(9Z)/20:3n6/O-18:0); TG(14:1(9Z)/20:4(5Z,8Z,11Z,14Z)/14:1(9Z)); TG(14:1(9Z)/20:4(5Z,8Z,11Z,14Z)/16:1(9Z)); TG(14:1(9Z)/20:4(5Z,8Z,11Z,14Z)/18:1(11Z)); TG(14:1(9Z)/20:4(5Z,8Z,11Z,14Z)/18:1(9Z)); TG(14:1(9Z)/20:4(5Z,8Z,11Z,14Z)/20:1(11Z)); TG(14:1(9Z)/20:4(5Z,8Z,11Z,14Z)/20:3(5Z,8Z,11Z)); TG(14:1(9Z)/20:4(5Z,8Z,11Z,14Z)/22:1(13Z)); TG(14:1(9Z)/20:4(5Z,8Z,11Z,14Z)/24:1(15Z)); TG(14:1(9Z)/20:4(5Z,8Z,11Z,14Z)/18:2(9Z,12Z)); TG(14:1(9Z)/20:4(5Z,8Z,11Z,14Z)/18:3(6Z,9Z,12Z)); TG(14:1(9Z)/20:4(5Z,8Z,11Z,14Z)/20:2n6); TG(14:1(9Z)/20:4(5Z,8Z,11Z,14Z)/20:3n6); TG(14:1(9Z)/20:4(5Z,8Z,11Z,14Z)/20:4(5Z,8Z,11Z,14Z)); TG(14:1(9Z)/20:4(5Z,8Z,11Z,14Z)/22:2(13Z,16Z)); TG(14:1(9Z)/20:4(5Z,8Z,11Z,14Z)/22:4(7Z,10Z,13Z,16Z)); TG(14:1(9Z)/20:4(5Z,8Z,11Z,14Z)/22:5(4Z,7Z,10Z,13Z,16Z)); TG(14:1(9Z)/20:4(5Z,8Z,11Z,14Z)/18:3(9Z,12Z,15Z)); TG(14:1(9Z)/20:4(5Z,8Z,11Z,14Z)/18:4(6Z,9Z,12Z,15Z)); TG(14:1(9Z)/20:4(5Z,8Z,11Z,14Z)/20:4(8Z,11Z,14Z,17Z)); TG(14:1(9Z)/20:4(5Z,8Z,11Z,14Z)/20:5(5Z,8Z,11Z,14Z,17Z)); TG(14:1(9Z)/20:4(5Z,8Z,11Z,14Z)/22:5(7Z,10Z,13Z,16Z,19Z)); TG(14:1(9Z)/20:4(5Z,8Z,11Z,14Z)/22:6(4Z,7Z,10Z,13Z,16Z,19Z)); TG(14:1(9Z)/20:4(5Z,8Z,11Z,14Z)/O-18:0); TG(14:1(9Z)/22:2(13Z,16Z)/14:1(9Z)); TG(14:1(9Z)/22:2(13Z,16Z)/16:1(9Z)); TG(14:1(9Z)/22:2(13Z,16Z)/18:1(11Z)); TG(14:1(9Z)/22:2(13Z,16Z)/18:1(9Z)); TG(14:1(9Z)/22:2(13Z,16Z)/20:1(11Z)); TG(14:1(9Z)/22:2(13Z,16Z)/20:3(5Z,8Z,11Z)); TG(14:1(9Z)/22:2(13Z,16Z)/22:1(13Z)); TG(14:1(9Z)/22:2(13Z,16Z)/24:1(15Z)); TG(14:1(9Z)/22:2(13Z,16Z)/18:2(9Z,12Z)); TG(14:1(9Z)/22:2(13Z,16Z)/18:3(6Z,9Z,12Z)); TG(14:1(9Z)/22:2(13Z,16Z)/20:2n6); TG(14:1(9Z)/22:2(13Z,16Z)/20:3n6); TG(14:1(9Z)/22:2(13Z,16Z)/20:4(5Z,8Z,11Z,14Z)); TG(14:1(9Z)/22:2(13Z,16Z)/22:2(13Z,16Z)); TG(14:1(9Z)/22:2(13Z,16Z)/22:4(7Z,10Z,13Z,16Z)); TG(14:1(9Z)/22:2(13Z,16Z)/22:5(4Z,7Z,10Z,13Z,16Z)); TG(14:1(9Z)/22:2(13Z,16Z)/18:3(9Z,12Z,15Z)); TG(14:1(9Z)/22:2(13Z,16Z)/18:4(6Z,9Z,12Z,15Z)); TG(14:1(9Z)/22:2(13Z,16Z)/20:4(8Z,11Z,14Z,17Z)); TG(14:1(9Z)/22:2(13Z,16Z)/20:5(5Z,8Z,11Z,14Z,17Z)); TG(14:1(9Z)/22:2(13Z,16Z)/22:5(7Z,10Z,13Z,16Z,19Z)); TG(14:1(9Z)/22:2(13Z,16Z)/22:6(4Z,7Z,10Z,13Z,16Z,19Z)); TG(14:1(9Z)/22:2(13Z,16Z)/O-18:0); TG(14:1(9Z)/22:4(7Z,10Z,13Z,16Z)/14:1(9Z)); TG(14:1(9Z)/22:4(7Z,10Z,13Z,16Z)/16:1(9Z)); TG(14:1(9Z)/22:4(7Z,10Z,13Z,16Z)/18:1(11Z)); TG(14:1(9Z)/22:4(7Z,10Z,13Z,16Z)/18:1(9Z)); TG(14:1(9Z)/22:4(7Z,10Z,13Z,16Z)/20:1(11Z)); TG(14:1(9Z)/22:4(7Z,10Z,13Z,16Z)/20:3(5Z,8Z,11Z)); TG(14:1(9Z)/22:4(7Z,10Z,13Z,16Z)/22:1(13Z)); TG(14:1(9Z)/22:4(7Z,10Z,13Z,16Z)/24:1(15Z)); TG(14:1(9Z)/22:4(7Z,10Z,13Z,16Z)/18:2(9Z,12Z)); TG(14:1(9Z)/22:4(7Z,10Z,13Z,16Z)/18:3(6Z,9Z,12Z)); TG(14:1(9Z)/22:4(7Z,10Z,13Z,16Z)/20:2n6); TG(14:1(9Z)/22:4(7Z,10Z,13Z,16Z)/20:3n6); TG(14:1(9Z)/22:4(7Z,10Z,13Z,16Z)/20:4(5Z,8Z,11Z,14Z)); TG(14:1(9Z)/22:4(7Z,10Z,13Z,16Z)/22:2(13Z,16Z)); TG(14:1(9Z)/22:4(7Z,10Z,13Z,16Z)/22:4(7Z,10Z,13Z,16Z)); TG(14:1(9Z)/22:4(7Z,10Z,13Z,16Z)/22:5(4Z,7Z,10Z,13Z,16Z)); TG(14:1(9Z)/22:4(7Z,10Z,13Z,16Z)/18:3(9Z,12Z,15Z)); TG(14:1(9Z)/22:4(7Z,10Z,13Z,16Z)/18:4(6Z,9Z,12Z,15Z)); TG(14:1(9Z)/22:4(7Z,10Z,13Z,16Z)/20:4(8Z,11Z,14Z,17Z)); TG(14:1(9Z)/22:4(7Z,10Z,13Z,16Z)/20:5(5Z,8Z,11Z,14Z,17Z)); TG(14:1(9Z)/22:4(7Z,10Z,13Z,16Z)/22:5(7Z,10Z,13Z,16Z,19Z)); TG(14:1(9Z)/22:4(7Z,10Z,13Z,16Z)/22:6(4Z,7Z,10Z,13Z,16Z,19Z)); TG(14:1(9Z)/22:4(7Z,10Z,13Z,16Z)/O-18:0); TG(14:1(9Z)/22:5(4Z,7Z,10Z,13Z,16Z)/14:1(9Z)); TG(14:1(9Z)/22:5(4Z,7Z,10Z,13Z,16Z)/16:1(9Z)); TG(14:1(9Z)/22:5(4Z,7Z,10Z,13Z,16Z)/18:1(11Z)); TG(14:1(9Z)/22:5(4Z,7Z,10Z,13Z,16Z)/18:1(9Z)); TG(14:1(9Z)/22:5(4Z,7Z,10Z,13Z,16Z)/20:1(11Z)); TG(14:1(9Z)/22:5(4Z,7Z,10Z,13Z,16Z)/20:3(5Z,8Z,11Z)); TG(14:1(9Z)/22:5(4Z,7Z,10Z,13Z,16Z)/22:1(13Z)); TG(14:1(9Z)/22:5(4Z,7Z,10Z,13Z,16Z)/24:1(15Z)); TG(14:1(9Z)/22:5(4Z,7Z,10Z,13Z,16Z)/18:2(9Z,12Z)); TG(14:1(9Z)/22:5(4Z,7Z,10Z,13Z,16Z)/18:3(6Z,9Z,12Z)); TG(14:1(9Z)/22:5(4Z,7Z,10Z,13Z,16Z)/20:2n6); TG(14:1(9Z)/22:5(4Z,7Z,10Z,13Z,16Z)/20:3n6); TG(14:1(9Z)/22:5(4Z,7Z,10Z,13Z,16Z)/20:4(5Z,8Z,11Z,14Z)); TG(14:1(9Z)/22:5(4Z,7Z,10Z,13Z,16Z)/22:2(13Z,16Z)); TG(14:1(9Z)/22:5(4Z,7Z,10Z,13Z,16Z)/22:4(7Z,10Z,13Z,16Z)); TG(14:1(9Z)/22:5(4Z,7Z,10Z,13Z,16Z)/22:5(4Z,7Z,10Z,13Z,16Z)); TG(14:1(9Z)/22:5(4Z,7Z,10Z,13Z,16Z)/18:3(9Z,12Z,15Z)); TG(14:1(9Z)/22:5(4Z,7Z,10Z,13Z,16Z)/18:4(6Z,9Z,12Z,15Z)); TG(14:1(9Z)/22:5(4Z,7Z,10Z,13Z,16Z)/20:4(8Z,11Z,14Z,17Z)); TG(14:1(9Z)/22:5(4Z,7Z,10Z,13Z,16Z)/20:5(5Z,8Z,11Z,14Z,17Z)); TG(14:1(9Z)/22:5(4Z,7Z,10Z,13Z,16Z)/22:5(7Z,10Z,13Z,16Z,19Z)); TG(14:1(9Z)/22:5(4Z,7Z,10Z,13Z,16Z)/22:6(4Z,7Z,10Z,13Z,16Z,19Z)); TG(14:1(9Z)/22:5(4Z,7Z,10Z,13Z,16Z)/O-18:0); TG(14:1(9Z)/18:3(9Z,12Z,15Z)/14:1(9Z)); TG(14:1(9Z)/18:3(9Z,12Z,15Z)/16:1(9Z)); TG(14:1(9Z)/18:3(9Z,12Z,15Z)/18:1(11Z)); TG(14:1(9Z)/18:3(9Z,12Z,15Z)/18:1(9Z)); TG(14:1(9Z)/18:3(9Z,12Z,15Z)/20:1(11Z)); TG(14:1(9Z)/18:3(9Z,12Z,15Z)/20:3(5Z,8Z,11Z)); TG(14:1(9Z)/18:3(9Z,12Z,15Z)/22:1(13Z)); TG(14:1(9Z)/18:3(9Z,12Z,15Z)/24:1(15Z)); TG(14:1(9Z)/18:3(9Z,12Z,15Z)/18:2(9Z,12Z)); TG(14:1(9Z)/18:3(9Z,12Z,15Z)/18:3(6Z,9Z,12Z)); TG(14:1(9Z)/18:3(9Z,12Z,15Z)/20:2n6); TG(14:1(9Z)/18:3(9Z,12Z,15Z)/20:3n6); TG(14:1(9Z)/18:3(9Z,12Z,15Z)/20:4(5Z,8Z,11Z,14Z)); TG(14:1(9Z)/18:3(9Z,12Z,15Z)/22:2(13Z,16Z)); TG(14:1(9Z)/18:3(9Z,12Z,15Z)/22:4(7Z,10Z,13Z,16Z)); TG(14:1(9Z)/18:3(9Z,12Z,15Z)/22:5(4Z,7Z,10Z,13Z,16Z)); TG(14:1(9Z)/18:3(9Z,12Z,15Z)/18:3(9Z,12Z,15Z)); TG(14:1(9Z)/18:3(9Z,12Z,15Z)/18:4(6Z,9Z,12Z,15Z)); TG(14:1(9Z)/18:3(9Z,12Z,15Z)/20:4(8Z,11Z,14Z,17Z)); TG(14:1(9Z)/18:3(9Z,12Z,15Z)/20:5(5Z,8Z,11Z,14Z,17Z)); TG(14:1(9Z)/18:3(9Z,12Z,15Z)/22:5(7Z,10Z,13Z,16Z,19Z)); TG(14:1(9Z)/18:3(9Z,12Z,15Z)/22:6(4Z,7Z,10Z,13Z,16Z,19Z)); TG(14:1(9Z)/18:3(9Z,12Z,15Z)/O-18:0); TG(14:1(9Z)/18:4(6Z,9Z,12Z,15Z)/14:1(9Z)); TG(14:1(9Z)/18:4(6Z,9Z,12Z,15Z)/16:1(9Z)); TG(14:1(9Z)/18:4(6Z,9Z,12Z,15Z)/18:1(11Z)); TG(14:1(9Z)/18:4(6Z,9Z,12Z,15Z)/18:1(9Z)); TG(14:1(9Z)/18:4(6Z,9Z,12Z,15Z)/20:1(11Z)); TG(14:1(9Z)/18:4(6Z,9Z,12Z,15Z)/20:3(5Z,8Z,11Z)); TG(14:1(9Z)/18:4(6Z,9Z,12Z,15Z)/22:1(13Z)); TG(14:1(9Z)/18:4(6Z,9Z,12Z,15Z)/24:1(15Z)); TG(14:1(9Z)/18:4(6Z,9Z,12Z,15Z)/18:2(9Z,12Z)); TG(14:1(9Z)/18:4(6Z,9Z,12Z,15Z)/18:3(6Z,9Z,12Z)); TG(14:1(9Z)/18:4(6Z,9Z,12Z,15Z)/20:2n6); TG(14:1(9Z)/18:4(6Z,9Z,12Z,15Z)/20:3n6); TG(14:1(9Z)/18:4(6Z,9Z,12Z,15Z)/20:4(5Z,8Z,11Z,14Z)); TG(14:1(9Z)/18:4(6Z,9Z,12Z,15Z)/22:2(13Z,16Z)); TG(14:1(9Z)/18:4(6Z,9Z,12Z,15Z)/22:4(7Z,10Z,13Z,16Z)); TG(14:1(9Z)/18:4(6Z,9Z,12Z,15Z)/22:5(4Z,7Z,10Z,13Z,16Z)); TG(14:1(9Z)/18:4(6Z,9Z,12Z,15Z)/18:3(9Z,12Z,15Z)); TG(14:1(9Z)/18:4(6Z,9Z,12Z,15Z)/18:4(6Z,9Z,12Z,15Z)); TG(14:1(9Z)/18:4(6Z,9Z,12Z,15Z)/20:4(8Z,11Z,14Z,17Z)); TG(14:1(9Z)/18:4(6Z,9Z,12Z,15Z)/20:5(5Z,8Z,11Z,14Z,17Z)); TG(14:1(9Z)/18:4(6Z,9Z,12Z,15Z)/22:5(7Z,10Z,13Z,16Z,19Z)); TG(14:1(9Z)/18:4(6Z,9Z,12Z,15Z)/22:6(4Z,7Z,10Z,13Z,16Z,19Z)); TG(14:1(9Z)/18:4(6Z,9Z,12Z,15Z)/O-18:0); TG(14:1(9Z)/20:4(8Z,11Z,14Z,17Z)/14:1(9Z)); TG(14:1(9Z)/20:4(8Z,11Z,14Z,17Z)/16:1(9Z)); TG(14:1(9Z)/20:4(8Z,11Z,14Z,17Z)/18:1(11Z)); TG(14:1(9Z)/20:4(8Z,11Z,14Z,17Z)/18:1(9Z)); TG(14:1(9Z)/20:4(8Z,11Z,14Z,17Z)/20:1(11Z)); TG(14:1(9Z)/20:4(8Z,11Z,14Z,17Z)/20:3(5Z,8Z,11Z)); TG(14:1(9Z)/20:4(8Z,11Z,14Z,17Z)/22:1(13Z)); TG(14:1(9Z)/20:4(8Z,11Z,14Z,17Z)/24:1(15Z)); TG(14:1(9Z)/20:4(8Z,11Z,14Z,17Z)/18:2(9Z,12Z)); TG(14:1(9Z)/20:4(8Z,11Z,14Z,17Z)/18:3(6Z,9Z,12Z)); TG(14:1(9Z)/20:4(8Z,11Z,14Z,17Z)/20:2n6); TG(14:1(9Z)/20:4(8Z,11Z,14Z,17Z)/20:3n6); TG(14:1(9Z)/20:4(8Z,11Z,14Z,17Z)/20:4(5Z,8Z,11Z,14Z)); TG(14:1(9Z)/20:4(8Z,11Z,14Z,17Z)/22:2(13Z,16Z)); TG(14:1(9Z)/20:4(8Z,11Z,14Z,17Z)/22:4(7Z,10Z,13Z,16Z)); TG(14:1(9Z)/20:4(8Z,11Z,14Z,17Z)/22:5(4Z,7Z,10Z,13Z,16Z)); TG(14:1(9Z)/20:4(8Z,11Z,14Z,17Z)/18:3(9Z,12Z,15Z)); TG(14:1(9Z)/20:4(8Z,11Z,14Z,17Z)/18:4(6Z,9Z,12Z,15Z)); TG(14:1(9Z)/20:4(8Z,11Z,14Z,17Z)/20:4(8Z,11Z,14Z,17Z)); TG(14:1(9Z)/20:4(8Z,11Z,14Z,17Z)/20:5(5Z,8Z,11Z,14Z,17Z)); TG(14:1(9Z)/20:4(8Z,11Z,14Z,17Z)/22:5(7Z,10Z,13Z,16Z,19Z)); TG(14:1(9Z)/20:4(8Z,11Z,14Z,17Z)/22:6(4Z,7Z,10Z,13Z,16Z,19Z)); TG(14:1(9Z)/20:4(8Z,11Z,14Z,17Z)/O-18:0); TG(14:1(9Z)/20:5(5Z,8Z,11Z,14Z,17Z)/14:1(9Z)); TG(14:1(9Z)/20:5(5Z,8Z,11Z,14Z,17Z)/16:1(9Z)); TG(14:1(9Z)/20:5(5Z,8Z,11Z,14Z,17Z)/18:1(11Z)); TG(14:1(9Z)/20:5(5Z,8Z,11Z,14Z,17Z)/18:1(9Z)); TG(14:1(9Z)/20:5(5Z,8Z,11Z,14Z,17Z)/20:1(11Z)); TG(14:1(9Z)/20:5(5Z,8Z,11Z,14Z,17Z)/20:3(5Z,8Z,11Z)); TG(14:1(9Z)/20:5(5Z,8Z,11Z,14Z,17Z)/22:1(13Z)); TG(14:1(9Z)/20:5(5Z,8Z,11Z,14Z,17Z)/24:1(15Z)); TG(14:1(9Z)/20:5(5Z,8Z,11Z,14Z,17Z)/18:2(9Z,12Z)); TG(14:1(9Z)/20:5(5Z,8Z,11Z,14Z,17Z)/18:3(6Z,9Z,12Z)); TG(14:1(9Z)/20:5(5Z,8Z,11Z,14Z,17Z)/20:2n6); TG(14:1(9Z)/20:5(5Z,8Z,11Z,14Z,17Z)/20:3n6); TG(14:1(9Z)/20:5(5Z,8Z,11Z,14Z,17Z)/20:4(5Z,8Z,11Z,14Z)); TG(14:1(9Z)/20:5(5Z,8Z,11Z,14Z,17Z)/22:2(13Z,16Z)); TG(14:1(9Z)/20:5(5Z,8Z,11Z,14Z,17Z)/22:4(7Z,10Z,13Z,16Z)); TG(14:1(9Z)/20:5(5Z,8Z,11Z,14Z,17Z)/22:5(4Z,7Z,10Z,13Z,16Z)); TG(14:1(9Z)/20:5(5Z,8Z,11Z,14Z,17Z)/18:3(9Z,12Z,15Z)); TG(14:1(9Z)/20:5(5Z,8Z,11Z,14Z,17Z)/18:4(6Z,9Z,12Z,15Z)); TG(14:1(9Z)/20:5(5Z,8Z,11Z,14Z,17Z)/20:4(8Z,11Z,14Z,17Z)); TG(14:1(9Z)/20:5(5Z,8Z,11Z,14Z,17Z)/20:5(5Z,8Z,11Z,14Z,17Z)); TG(14:1(9Z)/20:5(5Z,8Z,11Z,14Z,17Z)/22:5(7Z,10Z,13Z,16Z,19Z)); TG(14:1(9Z)/20:5(5Z,8Z,11Z,14Z,17Z)/22:6(4Z,7Z,10Z,13Z,16Z,19Z)); TG(14:1(9Z)/20:5(5Z,8Z,11Z,14Z,17Z)/O-18:0); TG(14:1(9Z)/22:5(7Z,10Z,13Z,16Z,19Z)/14:1(9Z)); TG(14:1(9Z)/22:5(7Z,10Z,13Z,16Z,19Z)/16:1(9Z)); TG(14:1(9Z)/22:5(7Z,10Z,13Z,16Z,19Z)/18:1(11Z)); TG(14:1(9Z)/22:5(7Z,10Z,13Z,16Z,19Z)/18:1(9Z)); TG(14:1(9Z)/22:5(7Z,10Z,13Z,16Z,19Z)/20:1(11Z)); TG(14:1(9Z)/22:5(7Z,10Z,13Z,16Z,19Z)/20:3(5Z,8Z,11Z)); TG(14:1(9Z)/22:5(7Z,10Z,13Z,16Z,19Z)/22:1(13Z)); TG(14:1(9Z)/22:5(7Z,10Z,13Z,16Z,19Z)/24:1(15Z)); TG(14:1(9Z)/22:5(7Z,10Z,13Z,16Z,19Z)/18:2(9Z,12Z)); TG(14:1(9Z)/22:5(7Z,10Z,13Z,16Z,19Z)/18:3(6Z,9Z,12Z)); TG(14:1(9Z)/22:5(7Z,10Z,13Z,16Z,19Z)/20:2n6); TG(14:1(9Z)/22:5(7Z,10Z,13Z,16Z,19Z)/20:3n6); TG(14:1(9Z)/22:5(7Z,10Z,13Z,16Z,19Z)/20:4(5Z,8Z,11Z,14Z)); TG(14:1(9Z)/22:5(7Z,10Z,13Z,16Z,19Z)/22:2(13Z,16Z)); TG(14:1(9Z)/22:5(7Z,10Z,13Z,16Z,19Z)/22:4(7Z,10Z,13Z,16Z)); TG(14:1(9Z)/22:5(7Z,10Z,13Z,16Z,19Z)/22:5(4Z,7Z,10Z,13Z,16Z)); TG(14:1(9Z)/22:5(7Z,10Z,13Z,16Z,19Z)/18:3(9Z,12Z,15Z)); TG(14:1(9Z)/22:5(7Z,10Z,13Z,16Z,19Z)/18:4(6Z,9Z,12Z,15Z)); TG(14:1(9Z)/22:5(7Z,10Z,13Z,16Z,19Z)/20:4(8Z,11Z,14Z,17Z)); TG(14:1(9Z)/22:5(7Z,10Z,13Z,16Z,19Z)/20:5(5Z,8Z,11Z,14Z,17Z)); TG(14:1(9Z)/22:5(7Z,10Z,13Z,16Z,19Z)/22:5(7Z,10Z,13Z,16Z,19Z)); TG(14:1(9Z)/22:5(7Z,10Z,13Z,16Z,19Z)/22:6(4Z,7Z,10Z,13Z,16Z,19Z)); TG(14:1(9Z)/22:5(7Z,10Z,13Z,16Z,19Z)/O-18:0); TG(14:1(9Z)/22:6(4Z,7Z,10Z,13Z,16Z,19Z)/14:1(9Z)); TG(14:1(9Z)/22:6(4Z,7Z,10Z,13Z,16Z,19Z)/16:1(9Z)); TG(14:1(9Z)/22:6(4Z,7Z,10Z,13Z,16Z,19Z)/18:1(11Z)); TG(14:1(9Z)/22:6(4Z,7Z,10Z,13Z,16Z,19Z)/18:1(9Z)); TG(14:1(9Z)/22:6(4Z,7Z,10Z,13Z,16Z,19Z)/20:1(11Z)); TG(14:1(9Z)/22:6(4Z,7Z,10Z,13Z,16Z,19Z)/20:3(5Z,8Z,11Z)); TG(14:1(9Z)/22:6(4Z,7Z,10Z,13Z,16Z,19Z)/22:1(13Z)); TG(14:1(9Z)/22:6(4Z,7Z,10Z,13Z,16Z,19Z)/24:1(15Z)); TG(14:1(9Z)/22:6(4Z,7Z,10Z,13Z,16Z,19Z)/18:2(9Z,12Z)); TG(14:1(9Z)/22:6(4Z,7Z,10Z,13Z,16Z,19Z)/18:3(6Z,9Z,12Z)); TG(14:1(9Z)/22:6(4Z,7Z,10Z,13Z,16Z,19Z)/20:2n6); TG(14:1(9Z)/22:6(4Z,7Z,10Z,13Z,16Z,19Z)/20:3n6); TG(14:1(9Z)/22:6(4Z,7Z,10Z,13Z,16Z,19Z)/20:4(5Z,8Z,11Z,14Z)); TG(14:1(9Z)/22:6(4Z,7Z,10Z,13Z,16Z,19Z)/22:2(13Z,16Z)); TG(14:1(9Z)/22:6(4Z,7Z,10Z,13Z,16Z,19Z)/22:4(7Z,10Z,13Z,16Z))